Cardiolipin Biosynthesis CL(i-14:0/20:0/i-20:0/a-21:0) (PW248071)

Organism: Homo sapiens
Category: Metabolic

Summary:
Cardiolipin (CL) is an important component of the inner mitochondrial membrane where it constitutes about 20% of the total lipid composition. It is essential for the optimal function of numerous enzymes that are involved in mitochondrial energy metabolism (Wikipedia). Cardiolipin biosynthesis occurs mainly in the mitochondria, but there also exists an alternative synthesis route for CDP-diacylglycerol that takes place in the endoplasmic reticulum. This second route may supplement this pathway. All membrane-localized enzymes are coloured dark green in the image. First, dihydroxyacetone phosphate (or glycerone phosphate) from glycolysis is used by the cytosolic enzyme glycerol-3-phosphate dehydrogenase [NAD(+)] to synthesize sn-glycerol 3-phosphate. Second, the mitochondrial outer membrane enzyme glycerol-3-phosphate acyltransferase esterifies an acyl-group to the sn-1 position of sn-glycerol 3-phosphate to form 1-acyl-sn-glycerol 3-phosphate (lysophosphatidic acid or LPA). Third, the enzyme 1-acyl-sn-glycerol-3-phosphate acyltransferase converts LPA into phosphatidic acid (PA or 1,2-diacyl-sn-glycerol 3-phosphate) by esterifying an acyl-group to the sn-2 position of the glycerol backbone. PA is then transferred to the inner mitochondrial membrane to continue cardiolipin synthesis. Fourth, magnesium-dependent phosphatidate cytidylyltransferase catalyzes the conversion of PA into CDP-diacylglycerol. Fifth, CDP-diacylglycerol--glycerol-3-phosphate 3-phosphatidyltransferase synthesizes phosphatidylglycerophosphate (PGP). Sixth, phosphatidylglycerophosphatase and protein-tyrosine phosphatase dephosphorylates PGP to form phosphatidylglycerol (PG). Last, cardiolipin synthase catalyzes the synthesis of cardiolipin by transferring a phosphatidyl group from a second CDP-diacylglycerol to PG. It requires a divalent metal cation cofactor.

Reactions among these elements:
1. Dihydroxyacetone phosphate + NADH => Glycerol 3-phosphate + NAD; catalyst: Glycerol-3-phosphate dehydrogenase [NAD(+)], cytoplasmic (GPD1)
2. Isotetradecanoyl-CoA + Glycerol 3-phosphate => Coenzyme A + LysoPA(i-14:0/0:0); catalyst: Glycerol-3-phosphate acyltransferase (GPAM)

Proteins:
Glycerol-3-phosphate dehydrogenase [NAD(+)], cytoplasmic (GPD1, P21695); 1-Acyl-sn-glycerol-3-phosphate acyltransferase epsilon (AGPAT5, Q9NUQ2); Phosphatidate cytidylyltransferase 2 (CDS2, O95674); CDP-diacylglycerol--glycerol-3-phosphate 3-phosphatidyltransferase, mitochondrial (PGS1, Q32NB8); Phosphatidylglycerophosphatase and protein-tyrosine phosphatase 1 (PTPMT1, Q8WUK0); Cardiolipin synthase (CRLS1, Q9UJA2); Glycerol-3-phosphate acyltransferase

Genes in the diagram:
GPAM

Metabolites:
CDP-DG(i-20:0/a-21:0); Coenzyme A; Cytidine monophosphate; Cytidine triphosphate; Dihydroxyacetone phosphate; Eicosanoyl-CoA; Glycerol 3-phosphate; Hydrogen Ion; Isotetradecanoyl-CoA; LysoPA(i-14:0/0:0); NAD; NADH; PG(16:0/16:0); Phosphate; Pyrophosphate; Water

References:
PMID 16678169, PMID 21173190, PMID 22409430, PMID 18238778, PMID 16460752